Glutathione metabolism in Enterococcus faecium E1578
Subsystem of AGORA2 Enterococcus faecium E1578, a genome-scale metabolic model of Enterococcus faecium E1578, version 2.01. It holds 4 reactions and 5 genes.

1. Alanyl Aminopeptidase (Cys-Gly) (AMPTASECG), EC 3.4.11.1, 3.4.11.2, 3.4.11.23, 3.4.13.-, 3.4.13.18
   L-cysteinylglycine + H2O => L-cysteine + Glycine  (cytosol)
   Genes: OIC_RS14660 or OIC_RS14895 or OIC_RS15585

2. Gamma-Glutamylcysteine Synthetase (GLUCYS), EC 6.3.2.2
   ATP + L-cysteine + L-glutamate => ADP + gamma-L-Glutamyl-L-cysteine + H+ + phosphate  (cytosol)
   Genes: OIC_RS06495

3. Glutathione Synthetase (GTHS), EC 6.3.2.3
   ATP + gamma-L-Glutamyl-L-cysteine + Glycine => ADP + Reduced glutathione + H+ + phosphate  (cytosol)
   Genes: OIC_RS06495

4. glutathione disulfide reductase (GTHRD), EC 1.8.1.7
   2 Reduced glutathione + NADP+ <=> Oxidized glutathione + H+ + NADPH  (cytosol)
   Genes: OIC_RS16810